Arginine and proline metabolism in Eubacterium sulci ATCC 35585
Subsystem of 888727.210 (emmamglass/PATHGENN), a genome-scale metabolic model of Eubacterium sulci ATCC 35585. It holds 22 reactions and 19 genes.
The model file names no subsystems; reactions are grouped by the subsystem or pathway that their identifiers have in BiGG, VMH, KEGG or MetaCyc, so a group may be only a fragment of its pathway.
Identifiers like fpla:A4U99_07255 are KEGG genes, often of other species, which seem to stand in for this genome's matching genes.

- L-Proline + NADP <=> 1-Pyrroline-5-carboxylate + NADPH + 2 H+ in the cytosol. 1-pyrroline-5-carboxylate reductase (EC 1.5.1.2), encoded by fpla:A4U99_07255 or euu:ADJ67_00585.
- NAD + L-Proline <=> NADH + 2 H+ + 1-Pyrroline-5-carboxylate in the cytosol. 1-pyrroline-5-carboxylate reductase (EC 1.5.1.2), encoded by fpla:A4U99_07255 or euu:ADJ67_00585.
- NAD + trans-4-Hydroxy-L-proline <=> NADH + 3-Hydroxy-L-1-pyrroline-5-carboxylate + 2 H+ in the cytosol. HPROa (EC 1.5.1.2), encoded by fpla:A4U99_07255 or euu:ADJ67_00585.
- NADP + trans-4-Hydroxy-L-proline <=> NADPH + 2 H+ + 3-Hydroxy-L-1-pyrroline-5-carboxylate in the cytosol. L-hydroxyproline dehydrogenase (NADP) (EC 1.5.1.2), encoded by fpla:A4U99_07255 or euu:ADJ67_00585.
- Creatinine + H2O <=> Creatine in the cytosol. Creatinine amidohydrolase (EC 3.5.2.10), encoded by crs:FQB35_12790.
- (R)-Lipoic acid + 5-Aminopentanoate <=> D-Proline + Dihydrolipoate in the cytosol. 5-Aminopentanoate:lipoate oxidoreductase (cyclizing) (EC 1.21.4.1), encoded by euu:ADJ67_00765.
- (2S,4R)-2-amino-4-hydroxypentanedioate + 2-Oxoglutarate <=> (2R)-2-hydroxy-4-oxopentanedioate + L-Glutamate in the cytosol. L-erythro-4-Hydroxyglutamate:2-oxoglutarate aminotransferase (EC 2.6.1.1, 2.6.1.23), encoded by euu:ADJ67_04400.
- ATP + L-Glutamate <=> L-Glutamyl 5-phosphate + ADP in the cytosol. ATP-L-glutamate 5-phosphotransferase (EC 2.7.2.11), encoded by euu:ADJ67_01700.
- NADPH + H+ + L-Glutamyl 5-phosphate => L-Glutamate5-semialdehyde + NADP + Phosphate in the cytosol. Glutamate-5-Semialdehyde Dehydrogenase, Glyoxysome (EC 1.2.1.41), encoded by euu:ADJ67_01705.
- Acetyl-CoA + L-Glutamate => N-Acetyl-L-glutamate + CoA + H+ in the cytosol. Amino-Acid N-Acetyltransferase (EC 2.3.1.1), encoded by amij:EQM06_03710.
- H2O + H+ + Creatinine <=> N-Methylhydantoin + NH3 in the cytosol. Creatinine iminohydrolase (EC 3.5.4.1, 3.5.4.21), encoded by loki:Lokiarch_40350.
- 4-Guanidinobutanamide + H2O => 4-Guanidinobutanoate + NH3 in the cytosol. 4-Guanidinobutanamide amidohydrolase (EC 3.5.1.4), encoded by fbt:D770_25305 or lagg:B0E33_10030.
- L-Arginine + H+ <=> Agmatine + CO2 in the cytosol. ARGDC (EC 4.1.1.19), encoded by amic:Ami3637_13155.
- H2O + L-Arginine => NH3 + Citrulline in the cytosol. ARGININE-DEIMINASE-RXN (EC 3.5.3.6), encoded by euu:ADJ67_00265.
- N-Acetyl-L-citrulline + H2O <=> Acetate + Citrulline in the cytosol. N-acetyl-L-citrulline amidohydrolase (EC 3.5.1.16), encoded by acit:HPK19_20020.
- N-Acetylornithine + H2O <=> Acetate + Ornithine in the cytosol. 2-N-acetyl-L-ornithine amidohydrolase (EC 3.5.1.14, 3.5.1.16), encoded by acit:HPK19_20020.
- Ornithine + H+ => CO2 + Putrescine in the cytosol. Ornithine Decarboxylase (EC 4.1.1.17), encoded by nsh:GXM_10276.
- Putrescine + Acetyl-CoA => N-Acetylputrescine + CoA + H+ in the cytosol. Acetyl-Coa:Putrescine N-Acetyltransferase (EC 2.3.1.57), encoded by bby:CY96_22990 or sscu:CEP64_14040.
- Ornithine + Carbamoylphosphate => Citrulline + Phosphate + H+ in the cytosol. Carbamoyl-phosphate:L-ornithine carbamoyltransferase (EC 2.1.3.3), encoded by rgn:RGna_12855.
- N4-Acetylaminobutanal + H2O + NAD <=> 4-Acetamidobutanoate + NADH + 2 H+ in the cytosol. N4-Acetylaminobutanal:NAD+ oxidoreductase (EC 1.2.1.3), encoded by euu:ADJ67_02120.
- 4-Aminobutanal + H2O + NADP <=> NADPH + 2 H+ + GABA in the cytosol. 4-Aminobutyraldehyde:NAD+ oxidoreductase (EC 1.2.1.3), encoded by euu:ADJ67_02120.
- H2O + NAD + 4-Aminobutanal <=> NADH + 2 H+ + GABA in the cytosol. 1-pyrroline dehydrogenase (EC 1.2.1.-, 1.2.1.19, 1.2.1.3), encoded by euu:ADJ67_02120.

Genes: fpla:A4U99_07255, euu:ADJ67_00585, crs:FQB35_12790, bby:CY96_22990, sscu:CEP64_14040, nsh:GXM_10276, euu:ADJ67_00765, euu:ADJ67_04400, loki:Lokiarch_40350, rgn:RGna_12855, fbt:D770_25305, lagg:B0E33_10030, amic:Ami3637_13155, euu:ADJ67_00265, acit:HPK19_20020, euu:ADJ67_01700, amij:EQM06_03710, euu:ADJ67_01705, euu:ADJ67_02120